One subsystem of 218140.0 (lanl/friendlyNets), a genome-scale metabolic model of Bifidobacterium psychraerophilum: 4 reactions and 3 genes.
The model file names no subsystems; reactions are grouped by the subsystem or pathway that their identifiers have in BiGG, VMH, KEGG or MetaCyc, so a group may be only a fragment of its pathway.

1. (R)-Glycerate:NAD+ oxidoreductase, EC 1.1.1.60
   NAD + Glycerate <-> Tartronate semialdehyde + NADH + H+  (cytosol)
   Genes: KFI82771.1

2. (R)-Glycerate:NADP+ oxidoreductase, EC 1.1.1.60
   NADP + Glycerate <-> NADPH + H+ + Tartronate semialdehyde  (cytosol)
   Genes: KFI82771.1

3. 2-Phosphoglycolate phosphohydrolase, EC 3.1.3.18
   2-Phosphoglycolate + H2O -> Phosphate + Glycolate  (cytosol)
   Genes: KFI81141.1

4. Glycolate:oxygen 2-oxidoreductase, EC 1.1.3.15
   Glycolate + O2 -> Glyoxalate + H2O2  (cytosol)
   Genes: KFI81674.1

Subsystem: Glyoxylate and dicarboxylate metabolism